Biosynthesis of secondary metabolites - Limosilactobacillus gastricus (part 2 of 2)
KEGG pathway lgas01110
Organism: Limosilactobacillus gastricus (Prokaryotes > Bacteria > Bacilli > Limosilactobacillus)
Derived from the reference map by orthology, which does not show that the pathway is active here.

## Further reactions
- Oxaloacetate <=> Phosphoenolpyruvate. ATP + Oxaloacetate <=> ADP + Phosphoenolpyruvate + CO2 (R00341, EC 4.1.1.49). Catalysed by phosphoenolpyruvate carboxykinase (ATP): LG045_08330.
- Pyruvate <=> Phosphoenolpyruvate. ATP + Pyruvate <=> ADP + Phosphoenolpyruvate (R00200, EC 2.7.1.40). Catalysed by pyruvate kinase: pyk (LG045_04725).
- Pyruvate <=> Acetyl-CoA. Pyruvate + CoA + NAD+ <=> Acetyl-CoA + CO2 + NADH + H+ (R00209, EC 1.2.1.104). Catalysed by pyruvate dehydrogenase E1 component subunit alpha: pdhA (LG045_03420); pyruvate dehydrogenase E1 component subunit beta: LG045_03425; dihydrolipoyl dehydrogenase: lpdA; pyruvate dehydrogenase E2 component (dihydrolipoyllysine-residue acetyltransferase): LG045_03430, LG045_03625.
- L-Tyrosine <=> 3-(4-Hydroxyphenyl)pyruvate. L-Tyrosine + 2-Oxoglutarate <=> 3-(4-Hydroxyphenyl)pyruvate + L-Glutamate (R00734, EC 2.6.1.9). Catalysed by histidinol-phosphate aminotransferase: hisC.
- Dimethylallyl diphosphate <=> tRNA containing 6-isopentenyladenosine. Dimethylallyl diphosphate + tRNA adenine <=> Diphosphate + tRNA containing 6-isopentenyladenosine (R01122, EC 2.5.1.75). Catalysed by tRNA dimethylallyltransferase: miaA (LG045_05725).
- Menaquinone <=> Menaquinol. Menaquinone + H+ + NADH <=> Menaquinol + NAD+ (R02964, EC 1.6.5.2). Catalysed by NAD(P)H dehydrogenase (quinone): LG045_02315, LG045_04425.
- Phylloquinol <=> Phylloquinone. Phylloquinone + NADH + H+ <=> Phylloquinol + NAD+ (R03816, EC 1.6.5.2). Catalysed by NAD(P)H dehydrogenase (quinone): LG045_02315, LG045_04425.
- Diacetyl <=> (S)-Acetoin. Diacetyl + NADH + H+ <=> (S)-Acetoin + NAD+ (R09078, EC 1.1.1.304). Catalysed by meso-butanediol dehydrogenase / (S,S)-butanediol dehydrogenase / diacetyl reductase: LG045_02245, LG045_03925.
- 2-Oxoglutarate <=> Succinyl-CoA. 2-Oxoglutarate + CoA + NAD+ <=> Succinyl-CoA + CO2 + NADH + H+ (R08549, EC 1.2.1.105). Catalysed by dihydrolipoyl dehydrogenase: lpdA.
- L-Glutamate <=> L-Glutamyl 5-phosphate. ATP + L-Glutamate <=> ADP + L-Glutamyl 5-phosphate (R00239, EC 2.7.2.11). Catalysed by glutamate 5-kinase: proB (LG045_02560).
- L-Glutamate <=> N-Acetyl-L-glutamate. Acetyl-CoA + L-Glutamate <=> CoA + N-Acetyl-L-glutamate (R00259, EC 2.3.1.1). Catalysed by glutamate N-acetyltransferase / amino-acid N-acetyltransferase: argJ (LG045_08180).
- N-Acetyl-L-glutamate <=> N-Acetyl-L-glutamate 5-phosphate. ATP + N-Acetyl-L-glutamate <=> ADP + N-Acetyl-L-glutamate 5-phosphate (R02649, EC 2.7.2.8). Catalysed by acetylglutamate kinase: argB (LG045_08185).
- 3-Phospho-D-glycerate <=> 3-Phospho-D-glyceroyl phosphate. ATP + 3-Phospho-D-glycerate <=> ADP + 3-Phospho-D-glyceroyl phosphate (R01512, EC 2.7.2.3). Catalysed by phosphoglycerate kinase: pgk (LG045_01640).
- 3-Phospho-D-glycerate <=> 3-Phosphonooxypyruvate. 3-Phospho-D-glycerate + NAD+ <=> 3-Phosphonooxypyruvate + NADH + H+ (R01513, EC 1.1.1.95). Catalysed by D-3-phosphoglycerate dehydrogenase / 2-oxoglutarate reductase: LG045_05230.
- O-Phospho-L-serine <=> 3-Phosphonooxypyruvate. O-Phospho-L-serine + 2-Oxoglutarate <=> 3-Phosphonooxypyruvate + L-Glutamate (R04173, EC 2.6.1.52). Catalysed by phosphoserine aminotransferase: serC (LG045_05235).
- L-Homocysteine <=> L-Methionine. S-Methyl-L-methionine + L-Homocysteine <=> 2 L-Methionine (R11063, EC 2.1.1.10). Catalysed by homocysteine S-methyltransferase: mmuM (LG045_08070).
- D-Glycerate <=> 2-Phospho-D-glycerate. D-Glycerate + ATP <=> 2-Phospho-D-glycerate + ADP (R08572, EC 2.7.1.165). Catalysed by glycerate 2-kinase: LG045_08315.
- 2-Phospho-D-glycerate <=> Phosphoenolpyruvate. 2-Phospho-D-glycerate <=> Phosphoenolpyruvate + H2O (R00658, EC 4.2.1.11). Catalysed by enolase 1/2/3: LG045_01650.
- 2-Phospho-D-glycerate <=> 3-Phospho-D-glycerate (R01518, EC 5.4.2.11). Catalysed by 2,3-bisphosphoglycerate-dependent phosphoglycerate mutase: LG045_00740.
- Ammonia <=> L-Glutamine. L-Glutamine + H2O <=> L-Glutamate + Ammonia (R00256, EC 3.5.1.2, 6.3.5.5). Catalysed by carbamoyl-phosphate synthase large subunit: carB, LG045_03305; carbamoyl-phosphate synthase small subunit: carA, LG045_03300; phosphoribosylformylglycinamidine synthase subunit PurQ / glutaminase: purQ (LG045_00610).
- ATP + Glycerol <=> ADP + sn-Glycerol 3-phosphate (R00847, EC 2.7.1.30). Catalysed by glycerol kinase: glpK (LG045_03495).
- Links Glycerol and Glycerone. Glycerol + NAD+ <=> Glycerone + NADH + H+ (R01034, EC 1.1.1.6). Catalysed by glycerol dehydrogenase: LG045_03900.
- Phosphatidate <=> CDP-diacylglycerol. CTP + Phosphatidate <=> Diphosphate + CDP-diacylglycerol (R01799, EC 2.7.7.41). Catalysed by phosphatidate cytidylyltransferase: LG045_03585.
- Phosphatidate <=> 1-Acyl-sn-glycerol 3-phosphate. Phosphatidate + CoA <=> 1-Acyl-sn-glycerol 3-phosphate + Acyl-CoA (R02241, EC 2.3.1.51). Catalysed by 1-acyl-sn-glycerol-3-phosphate acyltransferase: LG045_03525.
- 1,2-Diacyl-sn-glycerol <=> Phosphatidate. ATP + 1,2-Diacyl-sn-glycerol <=> ADP + Phosphatidate (R02240, EC 2.7.1.107). Catalysed by diacylglycerol kinase (ATP): LG045_02290.
- L-Glutamate 5-semialdehyde <=> L-Glutamyl 5-phosphate. L-Glutamate 5-semialdehyde + Orthophosphate + NADP+ <=> L-Glutamyl 5-phosphate + NADPH + H+ (R03313, EC 1.2.1.41). Catalysed by glutamate-5-semialdehyde dehydrogenase: LG045_02565.
- N-Acetyl-L-glutamate 5-semialdehyde <=> N-Acetyl-L-glutamate 5-phosphate. N-Acetyl-L-glutamate 5-semialdehyde + Orthophosphate + NADP+ <=> N-Acetyl-L-glutamate 5-phosphate + NADPH + H+ (R03443, EC 1.2.1.38). Catalysed by N-acetyl-gamma-glutamyl-phosphate reductase: LG045_08175.
- sn-Glycerol 3-phosphate <=> Glycerone phosphate. sn-Glycerol 3-phosphate + NAD+ <=> Glycerone phosphate + NADH + H+ (R00842, EC 1.1.1.94). Catalysed by glycerol-3-phosphate dehydrogenase (NAD(P)+): LG045_01545.
- sn-Glycerol 3-phosphate <=> Glycerone phosphate. sn-Glycerol 3-phosphate + NADP+ <=> Glycerone phosphate + NADPH + H+ (R00844, EC 1.1.1.94). Catalysed by glycerol-3-phosphate dehydrogenase (NAD(P)+): LG045_01545.
- sn-Glycerol 3-phosphate <=> 1-Acyl-sn-glycerol 3-phosphate. Acyl phosphate + sn-Glycerol 3-phosphate <=> 1-Acyl-sn-glycerol 3-phosphate + Orthophosphate (R12241, EC 2.3.1.275). Catalysed by acyl phosphate:glycerol-3-phosphate acyltransferase: plsY (LG045_04560).
- D-Ribulose 5-phosphate <=> D-Xylulose 5-phosphate (R01529, EC 5.1.3.1). Catalysed by ribulose-phosphate 3-epimerase: LG045_05545.
- 2-Polyprenyl-6-methoxy-1,4-benzoquinone <=> 2-Polyprenyl-3-methyl-6-methoxy-1,4-benzoquinone. 2-Polyprenyl-6-methoxy-1,4-benzoquinone + S-Adenosyl-L-methionine <=> 2-Polyprenyl-3-methyl-6-methoxy-1,4-benzoquinone + S-Adenosyl-L-homocysteine (R08774). Catalysed by demethylmenaquinone methyltransferase / 2-methoxy-6-polyprenyl-1,4-benzoquinol methylase: ubiE.
- D-Glyceraldehyde 3-phosphate <=> Glycerone phosphate (R01015, EC 5.3.1.1). Catalysed by triosephosphate isomerase (TIM): LG045_01645, LG045_04110.
- D-Glyceraldehyde 3-phosphate <=> 3-Phospho-D-glyceroyl phosphate. D-Glyceraldehyde 3-phosphate + Orthophosphate + NAD+ <=> 3-Phospho-D-glyceroyl phosphate + NADH + H+ (R01061, EC 1.2.1.12). Catalysed by glyceraldehyde 3-phosphate dehydrogenase (phosphorylating): gap (LG045_01635).
- D-Ribose 5-phosphate <=> 5-Phospho-alpha-D-ribose 1-diphosphate. ATP + D-Ribose 5-phosphate <=> AMP + 5-Phospho-alpha-D-ribose 1-diphosphate (R01049, EC 2.7.6.1). Catalysed by ribose-phosphate pyrophosphokinase: LG045_01220, LG045_06535.
- D-Ribose 5-phosphate <=> D-Ribulose 5-phosphate (R01056, EC 5.3.1.6). Catalysed by ribose 5-phosphate isomerase A: rpiA (LG045_07660), rpiA (LG045_08915).
- L-2-Aminoadipate <=> 2-Oxoadipate. L-2-Aminoadipate + 2-Oxoglutarate <=> 2-Oxoadipate + L-Glutamate (R01939, EC 2.6.1.39). Catalysed by 2-aminoadipate transaminase: LG045_05260.
- 2-Oxoadipate <=> Glutaryl-CoA. 2-Oxoadipate + CoA + NAD+ <=> Glutaryl-CoA + CO2 + NADH + H+ (R01933, EC 1.2.1.-). Catalysed by dihydrolipoyl dehydrogenase: lpdA.
- Indole <=> L-Tryptophan. L-Serine + Indole <=> L-Tryptophan + H2O (R00674, EC 4.2.1.20). Catalysed by tryptophan synthase beta chain: trpB.
- 2,3,4,5-Tetrahydrodipicolinate <=> N-Acetyl-L-2-amino-6-oxopimelate. 2,3,4,5-Tetrahydrodipicolinate + Acetyl-CoA + H2O <=> N-Acetyl-L-2-amino-6-oxopimelate + CoA (R04364, EC 2.3.1.89). Catalysed by tetrahydrodipicolinate N-acetyltransferase: dapD (LG045_04800).
- Prephenate <=> 3-(4-Hydroxyphenyl)pyruvate. Prephenate + NAD+ <=> 3-(4-Hydroxyphenyl)pyruvate + CO2 + NADH + H+ (R01728, EC 1.3.1.12). Catalysed by prephenate dehydrogenase: LG045_04100.
- (S)-Malate <=> Fumarate. (S)-Malate <=> Fumarate + H2O (R01082, EC 4.2.1.2). Catalysed by fumarate hydratase, class II: LG045_07535.
- alpha-D-Glucose 6-phosphate <=> beta-D-Glucose 6-phosphate (R02739, EC 5.3.1.9). Catalysed by glucose-6-phosphate isomerase: LG045_01945.
- beta-D-Glucose 6-phosphate <=> D-Glucono-1,5-lactone 6-phosphate. beta-D-Glucose 6-phosphate + NADP+ <=> D-Glucono-1,5-lactone 6-phosphate + NADPH + H+ (R02736, EC 1.1.1.363, 1.1.1.49). Catalysed by glucose-6-phosphate 1-dehydrogenase: LG045_09000.
- D-Glucono-1,5-lactone 6-phosphate <=> 6-Phospho-D-gluconate. D-Glucono-1,5-lactone 6-phosphate + H2O <=> 6-Phospho-D-gluconate (R02035, EC 3.1.1.31). Catalysed by 6-phosphogluconolactonase: LG045_06695.
- 6-Phospho-D-gluconate <=> D-Ribulose 5-phosphate. 6-Phospho-D-gluconate + NADP+ <=> D-Ribulose 5-phosphate + CO2 + NADPH + H+ (R01528, EC 1.1.1.44). Catalysed by 6-phosphogluconate dehydrogenase: gndA (LG045_09010).
- 6-Phospho-D-gluconate <=> D-Ribulose 5-phosphate. 6-Phospho-D-gluconate + NAD+ <=> D-Ribulose 5-phosphate + CO2 + NADH + H+ (R10221, EC 1.1.1.343). Catalysed by 6-phosphogluconate dehydrogenase: gndA.
- beta-D-Glucose 6-phosphate <=> D-Glucono-1,5-lactone 6-phosphate. beta-D-Glucose 6-phosphate + NAD+ <=> D-Glucono-1,5-lactone 6-phosphate + NADH + H+ (R10907, EC 1.1.1.363). Catalysed by glucose-6-phosphate 1-dehydrogenase: LG045_09000.
- alpha-D-Glucose 6-phosphate <=> beta-D-Fructose 6-phosphate (R02740, EC 5.3.1.9). Catalysed by glucose-6-phosphate isomerase: LG045_01945.
- alpha-D-Glucose 6-phosphate <=> D-Fructose 6-phosphate (R13199, EC 5.3.1.9). Catalysed by glucose-6-phosphate isomerase: LG045_01945.
- D-Glucose 6-phosphate <=> D-Glucose. ATP + D-Glucose <=> ADP + D-Glucose 6-phosphate (R00299, EC 2.7.1.2). Catalysed by glucokinase: LG045_05740.
- D-Gluconic acid <=> 6-Phospho-D-gluconate. ATP + D-Gluconic acid <=> ADP + 6-Phospho-D-gluconate (R01737, EC 2.7.1.12). Catalysed by gluconokinase: LG045_05790.
- D-Glucose 6-phosphate <=> D-Fructose 6-phosphate (R00771, EC 5.3.1.9). Catalysed by glucose-6-phosphate isomerase: LG045_01945.
- 1D-myo-Inositol 3-phosphate <=> myo-Inositol. 1D-myo-Inositol 3-phosphate + H2O <=> myo-Inositol + Orthophosphate (R01187, EC 3.1.3.25). Catalysed by myo-inositol-1(or 4)-monophosphatase: LG045_06500.
- Starch <=> D-Glucose 1-phosphate. Starch + Orthophosphate <=> Amylose + D-Glucose 1-phosphate (R02111, EC 2.4.1.1). Catalysed by glycogen phosphorylase: glgP (LG045_01315).
- Starch <=> Maltose + Dextrin. Starch <=> Dextrin + Maltose (R02112, EC 3.2.1.133). Catalysed by cyclomaltodextrinase / maltogenic alpha-amylase / neopullulanase: LG045_01320.
- Maltodextrin <=> Maltose. Maltodextrin + H2O <=> Maltose (R11262, EC 3.2.1.133). Catalysed by cyclomaltodextrinase / maltogenic alpha-amylase / neopullulanase: LG045_01320.
- L-Homoserine <=> O-Succinyl-L-homoserine. Succinyl-CoA + L-Homoserine <=> CoA + O-Succinyl-L-homoserine (R01777, EC 2.3.1.46). Catalysed by homoserine O-succinyltransferase/O-acetyltransferase: LG045_05375.
- O-Succinyl-L-homoserine <=> Succinate + L-Cystathionine. O-Succinyl-L-homoserine + L-Cysteine <=> L-Cystathionine + Succinate (R03260, EC 2.5.1.48). Catalysed by cystathionine gamma-synthase: LG045_05380.
- Penicillin <=> 6-Aminopenicillanate. Penicillin + H2O <=> Carboxylate + 6-Aminopenicillanate (R02170, EC 3.5.1.11). Catalysed by penicillin V amidase: LG045_04500.
- AMP <=> ADP. ATP + AMP <=> 2 ADP (R00127, EC 2.7.4.3). Catalysed by adenylate kinase: LG045_02175.
- IMP <=> 1-(5'-Phosphoribosyl)-5-formamido-4-imidazolecarboxamide. IMP + H2O <=> 1-(5'-Phosphoribosyl)-5-formamido-4-imidazolecarboxamide (R01127, EC 3.5.4.10). Catalysed by phosphoribosylaminoimidazolecarboxamide formyltransferase / IMP cyclohydrolase: purH (LG045_00635).
- IMP <=> Xanthosine 5'-phosphate. IMP + NAD+ + H2O <=> Xanthosine 5'-phosphate + NADH + H+ (R01130, EC 1.1.1.205). Catalysed by IMP dehydrogenase: LG045_00515.
- Xanthosine 5'-phosphate <=> Xanthine. Xanthosine 5'-phosphate + Diphosphate <=> Xanthine + 5-Phospho-alpha-D-ribose 1-diphosphate (R02142, EC 2.4.2.8). Catalysed by hypoxanthine phosphoribosyltransferase: hpt (LG045_07855).
- L-Asparagine <=> L-Aspartate. L-Asparagine + H2O <=> L-Aspartate + Ammonia (R00485, EC 3.5.1.1). Catalysed by L-asparaginase: LG045_05085.
- L-Asparagine <=> L-Aspartate. ATP + L-Aspartate + L-Glutamine + H2O <=> AMP + Diphosphate + L-Asparagine + L-Glutamate (R00578, EC 6.3.5.4). Catalysed by asparagine synthase (glutamine-hydrolysing): LG045_08115, asnB (LG045_09280).
- (S)-Lactate <=> Pyruvate. (S)-Lactate + NAD+ <=> Pyruvate + NADH + H+ (R00703, EC 1.1.1.27). Catalysed by L-lactate dehydrogenase: LG045_00970, LG045_02495, LG045_04950, LG045_07525, LG045_09115.
- Ethanol <=> Acetaldehyde. Ethanol + NAD+ <=> Acetaldehyde + NADH + H+ (R00754, EC 1.1.1.1). Catalysed by alcohol dehydrogenase, propanol-preferring: adhP (LG045_01970), LG045_03875.
- 5-Phosphoribosylamine <=> 5-Phospho-alpha-D-ribose 1-diphosphate. 5-Phosphoribosylamine + Diphosphate + L-Glutamate <=> L-Glutamine + 5-Phospho-alpha-D-ribose 1-diphosphate + H2O (R01072, EC 2.4.2.14). Catalysed by amidophosphoribosyltransferase: LG045_00620.
- alpha-D-Glucose <=> beta-D-Glucose (R01602, EC 5.1.3.3). Catalysed by aldose 1-epimerase: LG045_08655.
- beta-D-Glucose <=> beta-D-Glucose 6-phosphate. ATP + beta-D-Glucose <=> ADP + beta-D-Glucose 6-phosphate (R01600, EC 2.7.1.2). Catalysed by glucokinase: LG045_05740.
- Apo-[acyl-carrier protein] <=> Acyl-carrier protein. CoA + Apo-[acyl-carrier protein] <=> Adenosine 3',5'-bisphosphate + Acyl-carrier protein (R01625, EC 2.7.8.7). Catalysed by holo-[acyl-carrier protein] synthase: LG045_07960.
- alpha-D-Glucose <=> alpha-D-Glucose 6-phosphate. ATP + alpha-D-Glucose <=> ADP + alpha-D-Glucose 6-phosphate (R01786, EC 2.7.1.2). Catalysed by glucokinase: LG045_05740.
- N-Acetylornithine <=> N-Acetyl-L-glutamate 5-semialdehyde. N-Acetylornithine + 2-Oxoglutarate <=> N-Acetyl-L-glutamate 5-semialdehyde + L-Glutamate (R02283, EC 2.6.1.11). Catalysed by acetylornithine/N-succinyldiaminopimelate aminotransferase: LG045_08190.
- N6-Acetyl-LL-2,6-diaminoheptanedioate <=> LL-2,6-Diaminoheptanedioate. N6-Acetyl-LL-2,6-diaminoheptanedioate + H2O <=> Acetate + LL-2,6-Diaminoheptanedioate (R02733, EC 3.5.1.47). Catalysed by N-acetyldiaminopimelate deacetylase: LG045_04795.
- (R,R)-Butane-2,3-diol <=> (R)-Acetoin. (R,R)-Butane-2,3-diol + NAD+ <=> (R)-Acetoin + NADH + H+ (R02946, EC 1.1.1.4). Catalysed by (R,R)-butanediol dehydrogenase / meso-butanediol dehydrogenase / diacetyl reductase: LG045_00425; meso-butanediol dehydrogenase / (S,S)-butanediol dehydrogenase / diacetyl reductase: LG045_02245, LG045_03925.
- (S,S)-Butane-2,3-diol <=> (S)-Acetoin. (S,S)-Butane-2,3-diol + NAD+ <=> (S)-Acetoin + NADH + H+ (R03707, EC 1.1.1.76). Catalysed by meso-butanediol dehydrogenase / (S,S)-butanediol dehydrogenase / diacetyl reductase: LG045_02245, LG045_03925.
- 5-Phosphoribosylamine <=> 5'-Phosphoribosylglycinamide. ATP + 5-Phosphoribosylamine + Glycine <=> ADP + Orthophosphate + 5'-Phosphoribosylglycinamide (R04144, EC 6.3.4.13). Catalysed by phosphoribosylamine---glycine ligase: purD (LG045_00640).
- 5'-Phosphoribosylglycinamide <=> 5'-Phosphoribosyl-N-formylglycinamide. 10-Formyltetrahydrofolate + 5'-Phosphoribosylglycinamide <=> Tetrahydrofolate + 5'-Phosphoribosyl-N-formylglycinamide (R04325, EC 2.1.2.2). Catalysed by phosphoribosylglycinamide formyltransferase 1: purN (LG045_00630).
- 5'-Phosphoribosyl-N-formylglycinamide <=> 2-(Formamido)-N1-(5'-phosphoribosyl)acetamidine. ATP + 5'-Phosphoribosyl-N-formylglycinamide + L-Glutamine + H2O <=> ADP + Orthophosphate + 2-(Formamido)-N1-(5'-phosphoribosyl)acetamidine + L-Glutamate (R04463, EC 6.3.5.3). Catalysed by phosphoribosylformylglycinamidine synthase subunit PurS: purS (LG045_00605); phosphoribosylformylglycinamidine synthase subunit PurQ / glutaminase: purQ; phosphoribosylformylglycinamidine synthase subunit PurL: purL (LG045_00615).
- 2-(Formamido)-N1-(5'-phosphoribosyl)acetamidine <=> Aminoimidazole ribotide. ATP + 2-(Formamido)-N1-(5'-phosphoribosyl)acetamidine <=> ADP + Orthophosphate + Aminoimidazole ribotide (R04208, EC 6.3.3.1). Catalysed by phosphoribosylformylglycinamidine cyclo-ligase: LG045_00625.
- Aminoimidazole ribotide <=> 5-Carboxyamino-1-(5-phospho-D-ribosyl)imidazole. ATP + Aminoimidazole ribotide + HCO3- <=> ADP + Orthophosphate + 5-Carboxyamino-1-(5-phospho-D-ribosyl)imidazole (R07404, EC 6.3.4.18). Catalysed by 5-(carboxyamino)imidazole ribonucleotide synthase: purK (LG045_00590), LG045_02255.
- 5-Carboxyamino-1-(5-phospho-D-ribosyl)imidazole <=> 1-(5-Phospho-D-ribosyl)-5-amino-4-imidazolecarboxylate (R07405, EC 5.4.99.18). Catalysed by 5-(carboxyamino)imidazole ribonucleotide mutase: purE (LG045_00585).
- 1-(5-Phospho-D-ribosyl)-5-amino-4-imidazolecarboxylate <=> 1-(5'-Phosphoribosyl)-5-amino-4-(N-succinocarboxamide)-imidazole. ATP + 1-(5-Phospho-D-ribosyl)-5-amino-4-imidazolecarboxylate + L-Aspartate <=> ADP + Orthophosphate + 1-(5'-Phosphoribosyl)-5-amino-4-(N-succinocarboxamide)-imidazole (R04591, EC 6.3.2.6). Catalysed by phosphoribosylaminoimidazole-succinocarboxamide synthase: LG045_00600.
- 1-(5'-Phosphoribosyl)-5-amino-4-(N-succinocarboxamide)-imidazole <=> 1-(5'-Phosphoribosyl)-5-amino-4-imidazolecarboxamide. 1-(5'-Phosphoribosyl)-5-amino-4-(N-succinocarboxamide)-imidazole <=> Fumarate + 1-(5'-Phosphoribosyl)-5-amino-4-imidazolecarboxamide (R04559, EC 4.3.2.2). Catalysed by adenylosuccinate lyase: purB (LG045_00595).
- 1-(5'-Phosphoribosyl)-5-amino-4-imidazolecarboxamide <=> 1-(5'-Phosphoribosyl)-5-formamido-4-imidazolecarboxamide. 10-Formyltetrahydrofolate + 1-(5'-Phosphoribosyl)-5-amino-4-imidazolecarboxamide <=> Tetrahydrofolate + 1-(5'-Phosphoribosyl)-5-formamido-4-imidazolecarboxamide (R04560, EC 2.1.2.3). Catalysed by phosphoribosylaminoimidazolecarboxamide formyltransferase / IMP cyclohydrolase: purH.
- N6-Acetyl-LL-2,6-diaminoheptanedioate <=> N-Acetyl-L-2-amino-6-oxopimelate. N6-Acetyl-LL-2,6-diaminoheptanedioate + 2-Oxoglutarate <=> N-Acetyl-L-2-amino-6-oxopimelate + L-Glutamate (R04467, EC 2.6.1.-). Catalysed by aminotransferase: LG045_00115, LG045_04140, LG045_04780.
- 2-Octaprenyl-6-methoxy-1,4-benzoquinone <=> 2-Octaprenyl-3-methyl-6-methoxy-1,4-benzoquinone. 2-Octaprenyl-6-methoxy-1,4-benzoquinone + S-Adenosyl-L-methionine <=> 2-Octaprenyl-3-methyl-6-methoxy-1,4-benzoquinone + S-Adenosyl-L-homocysteine (R04990). Catalysed by demethylmenaquinone methyltransferase / 2-methoxy-6-polyprenyl-1,4-benzoquinol methylase: ubiE.
- meso-2,3-Butanediol <=> (S)-Acetoin. meso-2,3-Butanediol + NAD+ <=> (S)-Acetoin + NADH + H+ (R10504, EC 1.1.1.-). Catalysed by (R,R)-butanediol dehydrogenase / meso-butanediol dehydrogenase / diacetyl reductase: LG045_00425.
- meso-2,3-Butanediol <=> (R)-Acetoin. meso-2,3-Butanediol + NAD+ <=> (R)-Acetoin + NADH + H+ (R10505, EC 1.1.1.-). Catalysed by meso-butanediol dehydrogenase / (S,S)-butanediol dehydrogenase / diacetyl reductase: LG045_02245, LG045_03925.
- Links Sinigrin and Sinigrin-6-phosphate. Sinigrin + Protein N(pi)-phospho-L-histidine <=> Sinigrin-6-phosphate + Protein histidine (R13791, EC 2.7.1.-). Catalysed by beta-glucoside PTS system EIICBA component: LG045_04005, LG045_08610.
- UDP-glucose <=> D-Glucose 1-phosphate. UTP + D-Glucose 1-phosphate <=> Diphosphate + UDP-glucose (R00289, EC 2.7.7.9). Catalysed by UTP--glucose-1-phosphate uridylyltransferase: galU (LG045_01550).
- D-Fructose <=> D-Fructose 6-phosphate. ATP + D-Fructose <=> ADP + D-Fructose 6-phosphate (R00760, EC 2.7.1.4). Catalysed by fructokinase: LG045_01805.
- Sucrose <=> D-Fructose. Sucrose + H2O <=> D-Fructose + D-Glucose (R00801, EC 3.2.1.20, 3.2.1.26). Catalysed by alpha-glucosidase: LG045_04965; beta-fructofuranosidase: LG045_07440, LG045_07570.
- Enzyme N6-(dihydrolipoyl)lysine + NAD+ <=> Enzyme N6-(lipoyl)lysine + NADH + H+ (R07618, EC 1.8.1.4). Catalysed by dihydrolipoyl dehydrogenase: lpdA.
- Sinigrin-6-phosphate + H2O <=> Allyl isothiocyanate + Sulfate + D-Glucose 6-phosphate (R13792, EC 3.2.1.86). Catalysed by 6-phospho-beta-glucosidase: LG045_08580, LG045_08605.

## Other genes on the map
- plsX (LG045_05515): phosphate acyltransferase PlsX [K03621; EC 2.3.1.274]

## Modules complete in this genome
- Cysteine biosynthesis, serine => cysteine (M00021)
- Riboflavin biosynthesis, plants and bacteria, GTP => riboflavin/FMN/FAD (M00125)
- C10-C20 isoprenoid biosynthesis, bacteria (M00364)
- Histidine biosynthesis, PRPP => histidine (M00026)
- Threonine biosynthesis, aspartate => homoserine => threonine (M00018)

## Related pathways
- Glycolysis / Gluconeogenesis; Citrate cycle (TCA cycle); Pentose phosphate pathway; Ubiquinone and other terpenoid-quinone biosynthesis; Arginine biosynthesis; Purine metabolism; Alanine, aspartate and glutamate metabolism; Glycine, serine and threonine metabolism; Monobactam biosynthesis; Cysteine and methionine metabolism; Valine, leucine and isoleucine degradation; Valine, leucine and isoleucine biosynthesis; Lysine biosynthesis; Carbapenem biosynthesis; Histidine metabolism; Tryptophan metabolism; Phenylalanine, tyrosine and tryptophan biosynthesis; Novobiocin biosynthesis; Starch and sucrose metabolism; Streptomycin biosynthesis; Glycerophospholipid metabolism; Glyoxylate and dicarboxylate metabolism; Butanoate metabolism; Riboflavin metabolism; Pantothenate and CoA biosynthesis; Terpenoid backbone biosynthesis
